Path2Models BMID000000140521: D-Alanine metabolism
Organism: Tepidanaerobacter acetatoxydans (strain DSM 21804 / JCM 16047 / Re1)
3 reactions and 5 genes.
The model assigns no subsystems; reactions are grouped by the KEGG pathway of their KEGG reaction, so a group may be only a fragment of its pathway. Arrows are two-way because the pipeline did not curate directions.

1. D-alanine:D-alanine ligase (ADP-forming) (MNXR614_i), EC 6.3.2.4
   H(+) + D-alanyl-D-alanine + ADP + phosphate <=> 2 D-alanine zwitterion + ATP  (intracellular)
   Genes: TepRe1_0119 or TepRe1_0358

2. D-Alanine:2-oxoglutarate aminotransferase (MNXR629_i), EC 2.6.1.21
   pyruvate + D-glutamate <=> D-alanine zwitterion + 2-oxoglutarate  (intracellular)
   Genes: TepRe1_0693

3. alanine racemase (MNXR626_i), EC 5.1.1.1
   D-alanine zwitterion <=> L-alanine zwitterion  (intracellular)
   Genes: TepRe1_0483 or TepRe1_1278

Genes: TepRe1_0119, TepRe1_0358, TepRe1_0693, TepRe1_0483, TepRe1_1278